# Nitrogen cycle - Staphylococcus schleiferi 2317-03
KEGG pathway sscz01310
Organism: Staphylococcus schleiferi 2317-03 (Prokaryotes > Bacteria > Bacilli > Staphylococcus)
The steps and any description are KEGG's general ones. This genome's genes are matched to them by orthology.
Class: Pathway map

Dissimilatory nitrate reduction, nitrate => ammonia (module M00530, partly present)
(1) Nitrate => Nitrite. Nitrite + Acceptor + H2O <=> Nitrate + Reduced acceptor (R00798, EC 1.7.99.-). Catalysed by nitrate reductase / nitrite oxidoreductase, alpha subunit: narZ (RN70_02515); nitrate reductase / nitrite oxidoreductase, beta subunit: narH (RN70_02520); nitrate reductase gamma subunit: RN70_02530. Alternatively: Nitrate + Hydroquinone <=> Nitrite + Quinone + H2O (R09497, EC 1.7.5.1). Catalysed by nitrate reductase / nitrite oxidoreductase, alpha subunit: narZ; nitrate reductase / nitrite oxidoreductase, beta subunit: narH; nitrate reductase gamma subunit: RN70_02530.
(2) Nitrite => Ammonia. Ammonia + 3 NAD+ + 2 H2O <=> Nitrite + 3 NADH + 3 H+ (R00787, EC 1.7.1.4). Catalysed by nitrite reductase [NAD(P)H] small subunit: RN70_02505; nitrite reductase [NAD(P)H] large subunit: RN70_02500.
